One subsystem of AGORA2 Cutibacterium acnes HL110PA1, a genome-scale metabolic model of Cutibacterium acnes HL110PA1, version 2.01: 18 reactions and 16 genes.

- Glyceraldehyde 3-phosphate + H+ + Pyruvate => CO2 + 1-deoxy-D-xylulose 5-phosphate in the cytosol. 1-deoxy-D-xylulose 5-phosphate synthase (EC 4.1.3.37), encoded by 765077.3.1928.peg.
- 1-deoxy-D-xylulose 5-phosphate + H+ + NADPH <=> 2-C-methyl-D-erythritol 4-phosphate + NADP+ in the cytosol. 1-deoxy-D-xylulose reductoisomerase, reversible (EC 1.1.1.267), encoded by HMPREF9575_RS10030 or WP_002526431.1.
- 2-C-methyl-D-erythritol 4-phosphate + CTP + H+ => 4-(cytidine 5-diphospho)-2-C-methyl-D-erythritol + Diphosphate in the cytosol. 2-C-methyl-D-erythritol 4-phosphate cytidylyltransferase (EC 2.7.7.60), encoded by HMPREF9575_RS06210 or WP_002517178.1.
- 4-(cytidine 5-diphospho)-2-C-methyl-D-erythritol + ATP => 2-phospho-4-(cytidine 5-diphospho)-2-C-methyl-D-erythritol + ADP + H+ in the cytosol. 4-(cytidine 5-diphospho)-2-C-methyl-D-erythritol kinase (EC 2.7.1.148), encoded by HMPREF9575_RS07045.
- 2-phospho-4-(cytidine 5-diphospho)-2-C-methyl-D-erythritol => 2-C-methyl-D-erythritol 2,4-cyclodiphosphate + CMP in the cytosol. 2-C-methyl-D-erythritol 2,4-cyclodiphosphate synthase (EC 4.6.1.12), encoded by HMPREF9575_RS06215 or WP_002518734.1.
- 2-C-methyl-D-erythritol 2,4-cyclodiphosphate + NADH => 1-hydroxy-2-methyl-2-(E)-butenyl 4-diphosphate + H2O + NAD+ in the cytosol. 2C-methyl-D-erythritol 2,4 cyclodiphosphate dehydratase (EC 1.17.7.1), encoded by HMPREF9575_RS10010.
- 1-hydroxy-2-methyl-2-(E)-butenyl 4-diphosphate + H+ + NADH => Dimethylallyl diphosphate + H2O + NAD+ in the cytosol. 1-hydroxy-2-methyl-2-(E)-butenyl 4-diphosphate reductase (dmpp) (EC 1.17.1.2), encoded by WP_002526177.1 or HMPREF9575_RS00095.
- 1-hydroxy-2-methyl-2-(E)-butenyl 4-diphosphate + H+ + NADPH <=> Dimethylallyl diphosphate + H2O + NADP+ in the cytosol. 4-hydroxy-3-methylbut-2-enyl diphosphate reductase (NADP), reversible (EC 1.17.1.2), encoded by HMPREF9575_RS00095 or WP_002526177.1.
- Dimethylallyl diphosphate + Leachianone G <=> Diphosphate + Sophoraflavanone G in the cytosol. dimethylallyl-diphosphate:leachianone-G 2-dimethylallyltransferase, encoded by HMPREF9575_RS02170.
- Dimethylallyl diphosphate + Naringenin <=> Flavaprenin + Diphosphate in the cytosol. dimethylallyl-diphosphate:naringenin 8-dimethylallyltransferase, encoded by WP_002526387.1 or HMPREF9575_RS08430.
- 1-hydroxy-2-methyl-2-(E)-butenyl 4-diphosphate + H+ + NADH => H2O + Isopentenyl diphosphate + NAD+ in the cytosol. 1-hydroxy-2-methyl-2-(E)-butenyl 4-diphosphate reductase (ipdp) (EC 1.17.1.2), encoded by WP_002526177.1 or HMPREF9575_RS00095.
- 2-trans,6-trans,10-trans-geranylgeranyl diphosphate(3-) + Isopentenyl diphosphate => all-trans-Pentaprenyl diphosphate + Diphosphate in the cytosol. geranylgeranyltranstransferase (EC 2.5.1.81), encoded by HMPREF9575_RS08560.
- Isopentenyl diphosphate + all-trans-Pentaprenyl diphosphate => all-trans-Hexaprenyl diphosphate + Diphosphate in the cytosol. trans-pentaprenyltranstransferase (EC 2.5.1.90), encoded by HMPREF9575_RS08560.
- all-trans-Hexaprenyl diphosphate + Isopentenyl diphosphate => all-trans-Heptaprenyl diphosphate + Diphosphate in the cytosol. trans-hexaprenyltranstransferase (EC 2.5.1.30), encoded by HMPREF9575_RS08560.
- all-trans-Heptaprenyl diphosphate + Isopentenyl diphosphate => all-trans-Octaprenyl diphosphate + Diphosphate in the cytosol. all-trans-Heptaprenyltransferase (EC 2.5.1.90), encoded by HMPREF9575_RS08560.
- Isopentenyl diphosphate + all-trans-Octaprenyl diphosphate => all-trans-Nonaprenyl diphosphate; solanesyl diphosphate + Diphosphate in the cytosol. All-trans-Octaprenyltransferase, encoded by HMPREF9575_RS08560.
- 1-hydroxy-2-methyl-2-(E)-butenyl 4-diphosphate + H+ + NADPH => H2O + Isopentenyl diphosphate + NADP+ in the cytosol. isopentenyl-diphosphateNAD(P)+ oxidoreductase (EC 1.17.1.2), encoded by HMPREF9575_RS00095 or WP_002526177.1.
- H2O + O2 + Prenyl-L-cysteine => L-cysteine + Hydrogen peroxide + Prenal in the cytosol. S-prenyl-L-cysteine:oxygen oxidoreductase, encoded by WP_002518120.1.

Genes: HMPREF9575_RS07045, WP_002526177.1, HMPREF9575_RS00095, HMPREF9575_RS10030, WP_002526431.1, 765077.3.1928.peg, HMPREF9575_RS08560, HMPREF9575_RS02170, HMPREF9575_RS10010, HMPREF9575_RS06215, WP_002518734.1, HMPREF9575_RS06210, WP_002517178.1, WP_002526387.1, HMPREF9575_RS08430, WP_002518120.1

Subsystem: Terpenoid backbone biosynthesis